De Novo Triacylglycerol Biosynthesis TG(i-21:0/a-17:0/i-13:0) (SMP0111413, PW112456)

Organism: Bos taurus
Category: Metabolic

Reactions and transport
1. NADH + Dihydroxyacetone phosphate + Hydrogen Ion => NAD + Glycerol 3-phosphate; enzyme: Glycerol-3-phosphate dehydrogenase [NAD(+)], cytoplasmic (GPD1)
2. Isoheneicosanoyl-CoA + Glycerol 3-phosphate => Coenzyme A + LPA(i-21:0/0:0); enzyme: Dihydroxyacetone phosphate acyltransferase (GNPAT)
3. Transport: LPA(i-21:0/0:0) [Mitochondrial Outer Membrane] => LPA(i-21:0/0:0) [Endoplasmic Reticulum Membrane]
4. Anteisoheptadecanoyl-CoA + LPA(i-21:0/0:0) => Coenzyme A + PA(i-21:0/a-17:0); enzyme: 1-acyl-sn-glycerol-3-phosphate acyltransferase alpha (AGPAT1)
5. Water + PA(i-21:0/a-17:0) => DG(i-21:0/a-17:0/0:0) + Phosphate; enzyme: Lipin 1 (LPIN1)
6. DG(i-21:0/a-17:0/0:0) + Isotridecanoyl-CoA => Coenzyme A + TG(i-21:0/a-17:0/i-13:0); enzyme: Diacylglycerol O-acyltransferase 1 (DGAT1)

Linked pathways
Glycolysis via Dihydroxyacetone phosphate

Proteins
Glycerol-3-phosphate dehydrogenase [NAD(+)], cytoplasmic (GPD1, Q5EA88); Dihydroxyacetone phosphate acyltransferase (GNPAT, A4IF87); Lipin 1 (LPIN1, E1BPE8); Diacylglycerol O-acyltransferase 1 (DGAT1, Q8MK44); 1-acyl-sn-glycerol-3-phosphate acyltransferase alpha (AGPAT1, Q95JH2)

Metabolites
Anteisoheptadecanoyl-CoA; Coenzyme A; DG(i-21:0/a-17:0/0:0); Dihydroxyacetone phosphate; Glycerol 3-phosphate; Hydrogen Ion; Isoheneicosanoyl-CoA; Isotridecanoyl-CoA; LPA(i-21:0/0:0); NAD; NADH; PA(i-21:0/a-17:0); Phosphate; TG(i-21:0/a-17:0/i-13:0); Water

Summary
A triglyceride (TG, triacylglycerol, TAG, or triacylglyceride) is an ester derived from glycerol and three fatty acids. Triglycerides are the main constituents of body fat in humans and other animals, as well as vegetable fat. They are also present in the blood to enable the bidirectional transference of adipose fat and blood glucose from the liver, and are a major component of human skin oils (Wikipedia). De novo biosynthesis of triglycerides is also known as the phosphatidic acid pathway, and it is mainly associated with the liver and adipose tissue. All membrane-localized enzymes are coloured dark green in the image. First, dihydroxyacetone phosphate (or glycerone phosphate) from glycolysis is used by the cytosolic enzyme glycerol-3-phosphate dehydrogenase [NAD(+)] to synthesize sn-glycerol 3-phosphate. Second, the mitochondrial outer membrane enzyme glycerol-3-phosphate acyltransferase esterifies an acyl-group to the sn-1 position of sn-glycerol 3-phosphate to form 1-acyl-sn-glycerol 3-phosphate (lysophosphatidic acid or LPA). The next three steps are localized to the endoplasmic reticulum membrane. The enzyme 1-acyl-sn-glycerol-3-phosphate acyltransferase converts LPA into phosphatidic acid (1,2-diacyl-sn-glycerol 3-phosphate) by esterifying an acyl-group to the sn-2 position of the glycerol backbone. Next, magnesium-dependent phosphatidate phosphatase catalyzes the conversion of phosphatidic acid into diacylglycerol. Last, the enzyme diacylglycerol O-acyltransferase synthesizes triacylglycerol from diacylglycerol and a fatty acyl-CoA.